# Nucleotide metabolism - Aneurinibacillus thermoaerophilus
KEGG pathway athe01232
Organism: Aneurinibacillus thermoaerophilus (Prokaryotes > Bacteria > Bacilli > Aneurinibacillus)
Projected from a reference pathway through KEGG orthologs, so not all of it need apply to this organism.
Class: Pathway map

Deoxyribonucleotide biosynthesis, ADP/GDP/CDP/UDP => dATP/dGTP/dCTP/dUTP (module M00053, complete in this genome):
(1) ADP => dADP. dADP + Thioredoxin disulfide + H2O <=> Thioredoxin + ADP (R02017, EC 1.17.4.1). Catalysed by ribonucleoside-diphosphate reductase alpha chain: K3F53_02255, K3F53_12670; ribonucleoside-diphosphate reductase beta chain: K3F53_02260.
(2) dADP <=> dATP. ATP + dADP <=> ADP + dATP (R01137, EC 2.7.4.6). Catalysed by nucleoside-diphosphate kinase: ndk (K3F53_06555).
(3) New starting compound: GDP => dGDP. dGDP + Thioredoxin disulfide + H2O <=> GDP + Thioredoxin (R02019, EC 1.17.4.1). Catalysed by ribonucleoside-diphosphate reductase alpha chain: K3F53_02255, K3F53_12670; ribonucleoside-diphosphate reductase beta chain: K3F53_02260.
(4) dGDP <=> dGTP. ATP + dGDP <=> ADP + dGTP (R01857, EC 2.7.4.6). Catalysed by nucleoside-diphosphate kinase: ndk.
(5) New starting compound: CDP => dCDP. dCDP + Thioredoxin disulfide + H2O <=> Thioredoxin + CDP (R02024, EC 1.17.4.1). Catalysed by ribonucleoside-diphosphate reductase alpha chain: K3F53_02255, K3F53_12670; ribonucleoside-diphosphate reductase beta chain: K3F53_02260.
(6) dCDP <=> dCTP. ATP + dCDP <=> ADP + dCTP (R02326, EC 2.7.4.6). Catalysed by nucleoside-diphosphate kinase: ndk.
(7) New starting compound: UDP <=> dUDP. dUDP + Thioredoxin disulfide + H2O <=> Thioredoxin + UDP (R02018, EC 1.17.4.1). Catalysed by ribonucleoside-diphosphate reductase alpha chain: K3F53_02255, K3F53_12670; ribonucleoside-diphosphate reductase beta chain: K3F53_02260.
(8) dUDP <=> dUTP. ATP + dUDP <=> ADP + dUTP (R02331, EC 2.7.4.6). Catalysed by nucleoside-diphosphate kinase: ndk.

Guanine ribonucleotide biosynthesis, IMP => GDP,GTP (module M00050, complete in this genome):
(1) IMP => Xanthosine 5'-phosphate. IMP + NAD+ + H2O <=> Xanthosine 5'-phosphate + NADH + H+ (R01130, EC 1.1.1.205). Catalysed by IMP dehydrogenase: guaB (K3F53_00060).
(2) Xanthosine 5'-phosphate => GMP. ATP + Xanthosine 5'-phosphate + Ammonia <=> AMP + Diphosphate + GMP (R01230, EC 6.3.5.2). Catalysed by GMP synthase (glutamine-hydrolysing): guaA (K3F53_02515). Alternatively: ATP + Xanthosine 5'-phosphate + L-Glutamine + H2O <=> AMP + Diphosphate + GMP + L-Glutamate (R01231, EC 6.3.5.2). Catalysed by GMP synthase (glutamine-hydrolysing): guaA.
(3) GMP <=> GDP. ATP + GMP <=> ADP + GDP (R00332, EC 2.7.4.8). Catalysed by guanylate kinase: gmk (K3F53_11960).
(4) GDP <=> GTP. ATP + GDP <=> ADP + GTP (R00330, EC 2.7.4.6). Catalysed by nucleoside-diphosphate kinase: ndk.

Pyrimidine ribonucleotide biosynthesis, UMP => UDP/UTP,CDP/CTP (module M00052, complete in this genome):
(1) UMP <=> UDP. ATP + UMP <=> ADP + UDP (R00158, EC 2.7.4.22). Catalysed by uridylate kinase: pyrH (K3F53_11450).
(2) UDP <=> UTP. ATP + UDP <=> ADP + UTP (R00156, EC 2.7.4.6). Catalysed by nucleoside-diphosphate kinase: ndk.
(3) UTP => CTP. ATP + UTP + Ammonia <=> ADP + Orthophosphate + CTP (R00571, EC 6.3.4.2). Catalysed by CTP synthase: K3F53_17690. Alternatively: ATP + UTP + L-Glutamine + H2O <=> ADP + Orthophosphate + CTP + L-Glutamate (R00573, EC 6.3.4.2). Catalysed by CTP synthase: K3F53_17690.
(4) CTP <=> CDP. ATP + CDP <=> ADP + CTP (R00570, EC 2.7.4.6). Catalysed by nucleoside-diphosphate kinase: ndk.

Adenine ribonucleotide biosynthesis, IMP => ADP,ATP (module M00049, complete in this genome):
(1) IMP => N6-(1,2-Dicarboxyethyl)-AMP. GTP + IMP + L-Aspartate <=> GDP + Orthophosphate + N6-(1,2-Dicarboxyethyl)-AMP (R01135, EC 6.3.4.4). Catalysed by adenylosuccinate synthase: K3F53_18605.
(2) N6-(1,2-Dicarboxyethyl)-AMP => AMP. N6-(1,2-Dicarboxyethyl)-AMP <=> Fumarate + AMP (R01083, EC 4.3.2.2). Catalysed by adenylosuccinate lyase: purB (K3F53_02550).
(3) AMP <=> ADP. ATP + AMP <=> 2 ADP (R00127, EC 2.7.4.3). Catalysed by adenylate kinase: K3F53_01250.
(4) ADP <=> ATP. ATP + NDP <=> ADP + Nucleoside triphosphate (R00331, EC 2.7.4.6). Catalysed by nucleoside-diphosphate kinase: ndk.

Pyrimidine deoxyribonucleotide biosynthesis, UDP => dTTP (module M00938, partly present):
(1) UDP <=> dUDP. Reaction R02018 (K3F53_02255, K3F53_12670, K3F53_02260), as in step 7 of module M00053.
(2) dUDP <=> dUTP. Reaction R02331 (ndk), as in step 8 of module M00053.
(3) dUTP => dUMP. dUTP + H2O <=> dUMP + Diphosphate (R02100, EC 3.6.1.23). Catalysed by dUTP diphosphatase: dut (K3F53_11345).
(4) dUMP => dTMP. Reaction R02101 or R06613. No gene is listed for this step.
(5) dTMP => dTDP. ATP + dTMP <=> ADP + dTDP (R02094, EC 2.7.4.9). Catalysed by dTMP kinase: tmk (K3F53_00445).
(6) dTDP <=> dTTP. ATP + dTDP <=> ADP + dTTP (R02093, EC 2.7.4.6). Catalysed by nucleoside-diphosphate kinase: ndk.

Adenine ribonucleotide degradation, AMP => Urate (module M00958, partly present):
(1) AMP => IMP. Reaction R00181. No gene is listed for this step.
(2) IMP => Inosine. IMP + H2O <=> Inosine + Orthophosphate (R01126, EC 3.1.3.5). Catalysed by 5'-nucleotidase: K3F53_15645; 5'/3'-nucleotidase: surE (K3F53_05835).
(3) From the substrate of step 1: AMP => Adenosine. AMP + H2O <=> Adenosine + Orthophosphate (R00183, EC 3.1.3.5). Catalysed by 5'-nucleotidase: K3F53_15645; 5'/3'-nucleotidase: surE.
(4) Adenosine => Inosine. Adenosine + H2O <=> Inosine + Ammonia (R01560, EC 3.5.4.4). Catalysed by purine-nucleoside/S-methyl-5'-thioadenosine phosphorylase / adenosine deaminase: pgeF (K3F53_12080).
(5) Inosine <=> Hypoxanthine. Inosine + Orthophosphate <=> Hypoxanthine + alpha-D-Ribose 1-phosphate (R01863, EC 2.4.2.1). Catalysed by purine-nucleoside phosphorylase: K3F53_05990, K3F53_05995; purine-nucleoside/S-methyl-5'-thioadenosine phosphorylase / adenosine deaminase: pgeF.
(6) Hypoxanthine => Xanthine. Reaction R01768 or R01769. No gene is listed for this step.
(7) Xanthine => Urate. Reaction R02103 or R02107. No gene is listed for this step.

Guanine ribonucleotide degradation, GMP => Urate (module M00959, partly present):
(1) GMP => Guanosine. GMP + H2O <=> Guanosine + Orthophosphate (R01227, EC 3.1.3.5). Catalysed by 5'-nucleotidase: K3F53_15645; 5'/3'-nucleotidase: surE.
(2) Guanosine <=> Guanine. Guanosine + Orthophosphate <=> Guanine + alpha-D-Ribose 1-phosphate (R02147, EC 2.4.2.1). Catalysed by purine-nucleoside phosphorylase: K3F53_05990, K3F53_05995; purine-nucleoside/S-methyl-5'-thioadenosine phosphorylase / adenosine deaminase: pgeF.
(3) Guanine => Xanthine. Reaction R01676. No gene is listed for this step.
(4) Xanthine => Urate. Reaction R02103 or R02107. No gene is listed for this step.

Further reactions:
* Adenine <=> AMP. AMP + Diphosphate <=> Adenine + 5-Phospho-alpha-D-ribose 1-diphosphate (R00190, EC 2.4.2.7). Catalysed by adenine phosphoribosyltransferase: K3F53_14515.
* Hypoxanthine => IMP. IMP + Diphosphate <=> Hypoxanthine + 5-Phospho-alpha-D-ribose 1-diphosphate (R01132, EC 2.4.2.8). Catalysed by hypoxanthine phosphoribosyltransferase: hpt (K3F53_00630).
* dGMP => Deoxyguanosine. dGMP + H2O <=> Deoxyguanosine + Orthophosphate (R01968, EC 3.1.3.5). Catalysed by 5'-nucleotidase: K3F53_15645; 5'/3'-nucleotidase: surE.
* Deoxyguanosine <=> Guanine. Deoxyguanosine + Orthophosphate <=> Guanine + 2-Deoxy-D-ribose 1-phosphate (R01969, EC 2.4.2.1). Catalysed by purine-nucleoside phosphorylase: K3F53_05990, K3F53_05995.
* Guanine => GMP. GMP + Diphosphate <=> Guanine + 5-Phospho-alpha-D-ribose 1-diphosphate (R01229, EC 2.4.2.22, 2.4.2.8). Catalysed by hypoxanthine phosphoribosyltransferase: hpt; xanthine phosphoribosyltransferase: K3F53_15385.
* dGMP <=> dGDP. ATP + dGMP <=> ADP + dGDP (R02090, EC 2.7.4.8). Catalysed by guanylate kinase: gmk.
* Uracil => UMP. UMP + Diphosphate <=> Uracil + 5-Phospho-alpha-D-ribose 1-diphosphate (R00966, EC 2.4.2.9). Catalysed by uracil phosphoribosyltransferase: upp (K3F53_17565); pyrimidine operon attenuation protein / uracil phosphoribosyltransferase: pyrR (K3F53_12035).
* UMP => Uridine. UMP + H2O <=> Uridine + Orthophosphate (R00963, EC 3.1.3.5). Catalysed by 5'-nucleotidase: K3F53_15645; 5'/3'-nucleotidase: surE.
* Uridine => UMP. ATP + Uridine <=> ADP + UMP (R00964, EC 2.7.1.48). Catalysed by uridine kinase: udk (K3F53_14370).
* Uridine => UMP. GTP + Uridine <=> GDP + UMP (R00968, EC 2.7.1.48). Catalysed by uridine kinase: udk.
* Uridine <=> Uracil. Uridine + Orthophosphate <=> Uracil + alpha-D-Ribose 1-phosphate (R01876, EC 2.4.2.2). Catalysed by pyrimidine-nucleoside phosphorylase: K3F53_15595.
* CMP => Cytidine. CMP + H2O <=> Cytidine + Orthophosphate (R00511, EC 3.1.3.5). Catalysed by 5'-nucleotidase: K3F53_15645; 5'/3'-nucleotidase: surE.
* Cytidine => CMP. ATP + Cytidine <=> ADP + CMP (R00513, EC 2.7.1.48). Catalysed by uridine kinase: udk.
* CMP <=> CDP. ATP + CMP <=> ADP + CDP (R00512, EC 2.7.4.25). Catalysed by CMP/dCMP kinase: cmk (K3F53_06430).
* Cytidine => CMP. GTP + Cytidine <=> GDP + CMP (R00517, EC 2.7.1.48). Catalysed by uridine kinase: udk.
* Cytidine => Uridine. Cytidine + H2O <=> Uridine + Ammonia (R01878, EC 3.5.4.5). Catalysed by cytidine deaminase: cdd (K3F53_13400).
* Cytidine <=> Cytosine. Cytidine + Orthophosphate <=> Cytosine + alpha-D-Ribose 1-phosphate (R02296, EC 2.4.2.2). Catalysed by pyrimidine-nucleoside phosphorylase: K3F53_15595.
* dCMP => dUMP. dCMP + H2O <=> dUMP + Ammonia (R01663, EC 3.5.4.12). Catalysed by dCMP deaminase: K3F53_13680.
* dUMP => dUDP. ATP + dUMP <=> ADP + dUDP (R02098, EC 2.7.4.9). Catalysed by dTMP kinase: tmk.
* dUMP => Deoxyuridine. dUMP + H2O <=> Deoxyuridine + Orthophosphate (R02102, EC 3.1.3.5). Catalysed by 5'-nucleotidase: K3F53_15645; 5'/3'-nucleotidase: surE.
* Deoxyuridine => dUMP. ATP + Deoxyuridine <=> ADP + dUMP (R02099, EC 2.7.1.21). Catalysed by thymidine kinase: K3F53_17635.
* dCMP => Deoxycytidine. dCMP + H2O <=> Deoxycytidine + Orthophosphate (R01664, EC 3.1.3.5). Catalysed by 5'-nucleotidase: K3F53_15645; 5'/3'-nucleotidase: surE.
* dCMP <=> dCDP. ATP + dCMP <=> ADP + dCDP (R01665, EC 2.7.4.25). Catalysed by CMP/dCMP kinase: cmk.
* Deoxycytidine => Deoxyuridine. Deoxycytidine + H2O <=> Deoxyuridine + Ammonia (R02485, EC 3.5.4.5). Catalysed by cytidine deaminase: cdd.
* dTMP => Thymidine. dTMP + H2O <=> Thymidine + Orthophosphate (R01569, EC 3.1.3.5). Catalysed by 5'-nucleotidase: K3F53_15645; 5'/3'-nucleotidase: surE.
* Thymidine => dTMP. ATP + Thymidine <=> ADP + dTMP (R01567, EC 2.7.1.21). Catalysed by thymidine kinase: K3F53_17635.
* Thymidine <=> Thymine. Thymidine + Orthophosphate <=> Thymine + 2-Deoxy-D-ribose 1-phosphate (R01570, EC 2.4.2.2). Catalysed by pyrimidine-nucleoside phosphorylase: K3F53_15595.
* dTTP => dTMP. dTTP + H2O <=> dTMP + Diphosphate (R11323, EC 3.6.1.-). Catalysed by nucleoside triphosphate pyrophosphatase: K3F53_14750.
* Adenosine <=> Adenine. Adenosine + Orthophosphate <=> Adenine + alpha-D-Ribose 1-phosphate (R01561, EC 2.4.2.1). Catalysed by purine-nucleoside phosphorylase: K3F53_05990, K3F53_05995; purine-nucleoside/S-methyl-5'-thioadenosine phosphorylase / adenosine deaminase: pgeF.
* Xanthine => Xanthosine 5'-phosphate. Xanthosine 5'-phosphate + Diphosphate <=> Xanthine + 5-Phospho-alpha-D-ribose 1-diphosphate (R02142, EC 2.4.2.22, 2.4.2.8). Catalysed by hypoxanthine phosphoribosyltransferase: hpt; xanthine phosphoribosyltransferase: K3F53_15385.
* Xanthosine 5'-phosphate => Xanthosine. Xanthosine 5'-phosphate + H2O <=> Xanthosine + Orthophosphate (R02719, EC 3.1.3.5). Catalysed by 5'-nucleotidase: K3F53_15645; 5'/3'-nucleotidase: surE.
* Xanthosine <=> Xanthine. Xanthosine + Orthophosphate <=> Xanthine + alpha-D-Ribose 1-phosphate (R02297, EC 2.4.2.1). Catalysed by purine-nucleoside phosphorylase: K3F53_05990, K3F53_05995.
* UTP => UMP. UTP + H2O <=> UMP + Diphosphate (R00662, EC 3.6.1.-). Catalysed by nucleoside triphosphate pyrophosphatase: K3F53_14750.
* CTP => CMP. CTP + H2O <=> CMP + Diphosphate (R00515, EC 3.6.1.-). Catalysed by nucleoside triphosphate pyrophosphatase: K3F53_14750.
* XTP => Xanthosine 5'-phosphate. XTP + H2O <=> Xanthosine 5'-phosphate + Diphosphate (R02720, EC 3.6.1.66). Catalysed by XTP/dITP diphosphohydrolase: K3F53_14985.
* dIDP <=> dITP. ATP + dIDP <=> ADP + dITP (R03530, EC 2.7.4.6). Catalysed by nucleoside-diphosphate kinase: ndk.
* dITP => 2'-Deoxyinosine 5'-phosphate. dITP + H2O <=> 2'-Deoxyinosine 5'-phosphate + Diphosphate (R03531, EC 3.6.1.66). Catalysed by XTP/dITP diphosphohydrolase: K3F53_14985.
* 2'-Deoxyinosine 5'-phosphate => Deoxyinosine. 2'-Deoxyinosine 5'-phosphate + H2O <=> Deoxyinosine + Orthophosphate (R12958, EC 3.1.3.5). Catalysed by 5'-nucleotidase: K3F53_15645; 5'/3'-nucleotidase: surE.
* Deoxyinosine <=> Hypoxanthine. Deoxyinosine + Orthophosphate <=> Hypoxanthine + 2-Deoxy-D-ribose 1-phosphate (R02748, EC 2.4.2.1). Catalysed by purine-nucleoside phosphorylase: K3F53_05990, K3F53_05995.
* IDP <=> ITP. ATP + IDP <=> ADP + ITP (R00722, EC 2.7.4.6). Catalysed by nucleoside-diphosphate kinase: ndk.
* dAMP <=> dADP. ATP + dAMP <=> ADP + dADP (R01547, EC 2.7.4.3). Catalysed by adenylate kinase: K3F53_01250.
* dAMP => Deoxyadenosine. dAMP + H2O <=> Deoxyadenosine + Orthophosphate (R02088, EC 3.1.3.5). Catalysed by 5'-nucleotidase: K3F53_15645; 5'/3'-nucleotidase: surE.
* Deoxyadenosine <=> Adenine. Deoxyadenosine + Orthophosphate <=> Adenine + 2-Deoxy-D-ribose 1-phosphate (R02557, EC 2.4.2.1). Catalysed by purine-nucleoside phosphorylase: K3F53_05990, K3F53_05995.

Modules complete in this genome:
* Adenine ribonucleotide biosynthesis, IMP => ADP,ATP (M00049)
* Guanine ribonucleotide biosynthesis, IMP => GDP,GTP (M00050)
* Pyrimidine ribonucleotide biosynthesis, UMP => UDP/UTP,CDP/CTP (M00052)
* Deoxyribonucleotide biosynthesis, ADP/GDP/CDP/UDP => dATP/dGTP/dCTP/dUTP (M00053)
